AGORA 1.03 Bacillus cereus AH187 (F4810/72): Cell wall biosynthesis
Organism: Bacillus cereus AH187 (F4810/72)
74 reactions and 45 genes.

reaction | equation | compartment | EC | gene rule | PMID
N-acetylmuramoyl-L-alanine amidase | N-Acetyl-D-muramoyl-L-alanine + H2O → N-Acetyl-D-muramoate + L-alanine | cytosol | 3.5.1.28 | 6666666.58844.peg.3884 or 6666666.58844.peg.5483 or 6666666.58844.peg.3839 or 6666666.58844.peg.1246 or 6666666.58844.peg.5531 or 6666666.58844.peg.3480 | -
UDP-N-acetylmuramoyl-L-alanine synthetase | L-alanine + ATP + UDP-N-acetylmuramate → ADP + H+ + phosphate + UDP-N-acetylmuramoyl-L-alanine | cytosol | 6.3.2.8 | 6666666.58844.peg.4975 | -
UDP-N-acetylmuramoyl-L-alanyl-D-glutamate synthetase | ATP + D-Glutamate + UDP-N-acetylmuramoyl-L-alanine → ADP + H+ + phosphate + UDP-N-acetylmuramoyl-L-alanyl-D-glutamate | cytosol | 6.3.2.9 | 6666666.58844.peg.4130 | -
UDP-N-acetylmuramoyl-L-alanyl-D-glutamyl-meso-2,6-diaminopimelate synthetase | meso-2,6-Diaminoheptanedioate + ATP + UDP-N-acetylmuramoyl-L-alanyl-D-glutamate → ADP + H+ + phosphate + UDP-N-acetylmuramoyl-L-alanyl-D-gamma-glutamyl-meso-2,6-diaminopimelate | cytosol | 6.3.2.13 | 6666666.58844.peg.2828 or 6666666.58844.peg.4132 or 6666666.58844.peg.2829 | -
UDP-N-acetylmuramoyl-L-alanyl-D-glutamyl-meso-2,6-diaminopimeloyl-D-alanyl-D-alanine synthetase | D-Alanyl-D-alanine + ATP + UDP-N-acetylmuramoyl-L-alanyl-D-gamma-glutamyl-meso-2,6-diaminopimelate → ADP + H+ + phosphate + UDP-N-acetylmuramoyl-L-alanyl-D-glutamyl-meso-2,6-diaminopimeloyl-D-alanyl-D-alanine | cytosol | 6.3.2.10 | 6666666.58844.peg.562 or 6666666.58844.peg.2507 | -
phospho-N-acetylmuramoyl-pentapeptide-transferase (meso-2,6-diaminopimelate) | Undecaprenyl phosphate + UDP-N-acetylmuramoyl-L-alanyl-D-glutamyl-meso-2,6-diaminopimeloyl-D-alanyl-D-alanine → Undecaprenyl-diphospho-N-acetylmuramoyl-L-alanyl-D-glutamyl-meso-2,6-diaminopimeloyl-D-alanyl-D-alanine + UMP | cytosol | 2.7.8.13 | 6666666.58844.peg.4131 | -
UDP-N-acetylglucosamine-N-acetylmuramyl-(pentapeptide)pyrophosphoryl-undecaprenol N-acetylglucosamine transferase | UDP-N-acetyl-alpha-D-glucosamine(2-) + Undecaprenyl-diphospho-N-acetylmuramoyl-L-alanyl-D-glutamyl-meso-2,6-diaminopimeloyl-D-alanyl-D-alanine → H+ + Undecaprenyl-diphospho-N-acetylmuramoyl-(N-acetylglucosamine)-L-ala-D-glu-meso-2,6-diaminopimeloyl-D-ala-D-ala + UDP | cytosol | 2.4.1.227 | 6666666.58844.peg.4128 or 6666666.58844.peg.4544 | -
glutamine synthetase (uaagmda) | ATP + Ammonium + Undecaprenyl-diphospho-N-acetylmuramoyl-(N-acetylglucosamine)-L-ala-D-glu-meso-2,6-diaminopimeloyl-D-ala-D-ala → ADP + H+ + phosphate + Undecaprenyl-diphospho-N-acetylmuramoyl-(N-acetylglucosamine)-L-alanyl-D-glutaminyl-meso-2,6-diaminopimeloyl-D-alanyl-D-alanine | cytosol | 6.3.1.2 | 6666666.58844.peg.3922 | -
Peptidoglycan subunit synthesis | Peptidoglycan polymer (n-1 subunits) + H+ + Undecaprenyl-diphospho-N-acetylmuramoyl-(N-acetylglucosamine)-L-ala-D-glu-meso-2,6-diaminopimeloyl-D-ala-D-ala → Peptidoglycan polymer (n subunits) + CO2 + Undecaprenyl diphosphate | cytosol | - | 6666666.58844.peg.1425 or 6666666.58844.peg.137 or 6666666.58844.peg.5678 or 6666666.58844.peg.1809 or 6666666.58844.peg.1905 or 6666666.58844.peg.2629 | -
undecaprenyl-diphosphatase | H2O + Undecaprenyl diphosphate → H+ + phosphate + Undecaprenyl phosphate | cytosol | - | 6666666.58844.peg.1037 or 6666666.58844.peg.1738 or 6666666.58844.peg.2949 | -
UDP-N-acetylglucosamine:undecaprenylphosphate N-acetylglucosamine -1-phosphate transferase | UDP-N-acetyl-alpha-D-glucosamine(2-) + Undecaprenyl phosphate → UMP + Undecaprenyl diphospho N-acetyl-glucosamine | cytosol | - | 6666666.58844.peg.5491 | -
Minor teichoic acid synthesis (n=30) | H2O + 30 UDP-N-acetyl-D-galactosamine(2-) + 30 UDPglucose ⇌ minor teichoic acid (acetylgalactosamine glucose phosphate, n=30) + 30 UDP + 30 UMP | cytosol | - | - | -
phospho-N-acetylmuramoyl-pentapeptide-transferase (gamma-glutamate) | UDP-N-acetylmuramoyl-L-alanyl-gamma-D-glutamyl-L-lysyl-D-alanyl-D-alanine + Undecaprenyl phosphate → Undecaprenyl-diphospho-N-acetylmuramoyl-L-alanyl-gamma-D-glutamyl-L-lysyl-D-alanyl-D-alanine + UMP | cytosol | 2.7.8.13 | 6666666.58844.peg.4131 | -
UDP-N-acetylglucosamine-N-acetylmuramyl-(pentapeptide)pyrophosphoryl-undecaprenol N-acetylglucosamine transferase | Undecaprenyl-diphospho-N-acetylmuramoyl-L-alanyl-gamma-D-glutamyl-L-lysyl-D-alanyl-D-alanine + UDP-N-acetyl-alpha-D-glucosamine(2-) → H+ + Undecaprenyl-diphospho-N-acetylmuramoyl-(N-acetylglucosamine)-L-alanyl-gamma-D-glutamyl-L-lysyl-D-alanyl-D-alanine + UDP | cytosol | 2.4.1.227 | 6666666.58844.peg.4128 or 6666666.58844.peg.4544 | -
glutamine synthetase (uaaGgla) | ATP + Ammonium + Undecaprenyl-diphospho-N-acetylmuramoyl-(N-acetylglucosamine)-L-alanyl-gamma-D-glutamyl-L-lysyl-D-alanyl-D-alanine → ADP + H+ + phosphate + Undecaprenyl-diphospho-N-acetylmuramoyl-(N-acetylglucosamine)-L-alanyl-D-isoglutaminyl-L-lysyl-D-alanyl-D-alanine | cytosol | 6.3.1.2, 6.3.5.- | 6666666.58844.peg.3922 | -
Teichoic acid D-alanine substituted export | Peptidoglycan polymer (n-1 subunits) + Prenol-45n teichoic acid-alanine substituted ⇌ glycerol teichoic acid (n=45), linked, D-ala substituted + Undecaprenyl phosphate | cytosol | - | - | -
Teichoic acid glucose substituted export | Peptidoglycan polymer (n-1 subunits) + Prenol-45n teichoic acid-glucose substituted ⇌ glycerol teichoic acid (n=45), linked, glucose substituted + Undecaprenyl phosphate | cytosol | - | - | -
Teichoic acid unsubstituted export | Peptidoglycan polymer (n-1 subunits) + Prenol-45n teichoic acid ⇌ glycerol teichoic acid (n=45), linked, unsubstituted + Undecaprenyl phosphate | cytosol | - | - | -
CDP-glycerol polyglycerophosphate glycerophosphotransferase | N-Acetyl-beta-D-mannosaminyl-1,4-N-acetyl-D- glucosaminyldiphosphoundecaprenol + 45 CDPglycerol ⇌ 45 CMP + 45 H+ + Prenol-45n teichoic acid | cytosol | - | - | -
D-alanine-polyphosphoribitol ligase | 45 D-alanine + 45 ATP + Prenol-45n teichoic acid → 45 AMP + 45 H2O + 45 Diphosphate + Prenol-45n teichoic acid-alanine substituted | cytosol | - | 6666666.58844.peg.1723 and 6666666.58844.peg.1725 and 6666666.58844.peg.1726 and 6666666.58844.peg.1724 | -
Polyglycerol-phosphate alpha-glucosyltransferase | Prenol-45n teichoic acid + 45 UDPglucose ⇌ 45 H+ + Prenol-45n teichoic acid-glucose substituted + 45 UDP | cytosol | - | 6666666.58844.peg.5725 | -
glucosamine-1-phosphate N-acetyltransferase | Acetyl-CoA + D-Glucosamine 1-phosphate → N-Acetyl-D-glucosamine 1-phosphate + CoA + H+ | cytosol | 2.3.1.157, 2.3.1.4 | 6666666.58844.peg.375 | -
glutamine synthetase (uaaAgld) | ATP + Ammonium + Undecaprenyl-diphospho-N-acetylmuramoyl-(N-acetylglucosamine)-L-alanyl-D-glutamyl-L-lysyl-D-alanyl-D-alanine → ADP + H+ + phosphate + Undecaprenyl-diphospho-N-acetylmuramoyl-(N-acetylglucosamine)-L-alanyl-D-glutaminyl-L-lysyl-D-alanyl-D-alanine | cytosol | 6.3.1.2 | 6666666.58844.peg.3922 | -
Hexadecanoyl(palmitoyl)-glycerol-3-phosphate O-acyltransferase | Glycerol 3-phosphate + fa6coa,Iso-C16:0 CoA Isohexadecanoyl-CoA ⇌ 1-hexadecanoyl-sn-glycerol 3-phosphate + CoA | cytosol | - | 6666666.58844.peg.3800 and (6666666.58844.peg.4068 or 6666666.58844.peg.4067) | -
isoheptadecanoyl-UDP-glucosyltransferase (monoglucosyl) | 1,2-Diisoheptadecanoyl-sn-glycerol + UDPglucose ⇌ H+ + Monoglucosyl-1,2 diisoheptadecanoylglycerol + UDP | cytosol | - | 6666666.58844.peg.811 | -
isoheptadecanoyl-UDP-glucosyltransferase (diglucosyl) | Monoglucosyl-1,2 diisoheptadecanoylglycerol + UDPglucose ⇌ Diglucosyl-1,2 diisoheptadecanoylglycerol + H+ + UDP | cytosol | - | 6666666.58844.peg.811 | -
isoheptadecanoyl-lipoteichoic acid synthesis (n=24), linked, unsubstituted | 24 CDPglycerol + Diglucosyl-1,2 diisoheptadecanoylglycerol ⇌ 24 CMP + 24 H+ + Isoheptadecanoyllipoteichoic acid (n=24), linked, unsubstituted | cytosol | - | - | -
Isoheptadecanoyl-lipoteichoic acid synthesis n=24 linked glucose substituted | Isoheptadecanoyllipoteichoic acid (n=24), linked, unsubstituted + 24 UDPglucose ⇌ 24 H+ + Isoheptadecanoyllipoteichoic acid (n=24), linked, glucose substituted + 24 UDP | cytosol | - | 6666666.58844.peg.5725 | -
Isoheptadecanoyl-lipoteichoic acid synthesis n=24 unlinked D-alanine substituted | 24 D-alanine + 24 ATP + Isoheptadecanoyllipoteichoic acid (n=24), linked, unsubstituted → 24 AMP + 24 H2O + Isoheptadecanoyllipoteichoic acid (n=24), linked, D-alanine substituted + 24 Diphosphate | cytosol | - | 6666666.58844.peg.1723 | -
isoheptadecanoyl-lipoteichoic acid synthesis (n=24), linked, N-acetylglucosamine substituted | Isoheptadecanoyllipoteichoic acid (n=24), linked, unsubstituted + 24 UDP-N-acetyl-alpha-D-glucosamine(2-) ⇌ 24 H+ + Isoheptadecanoyllipoteichoic acid (n=24), linked, N-acetyl-D-glucosamine + 24 UDP | cytosol | - | 6666666.58844.peg.5491 | -
isopentadecanoyl-UDP-glucosyltransferase (monoglucosyl) | 1,2-Diisopentadecanoyl-sn-glycerol + UDPglucose ⇌ H+ + Monoglucosyl-1,2 diisopentadecanoylglycerol + UDP | cytosol | - | 6666666.58844.peg.811 | -
isopentadecanoyl-UDP-glucosyltransferase (diglucosyl) | Monoglucosyl-1,2 diisopentadecanoylglycerol + UDPglucose ⇌ Diglucosyl-1,2 diisopentadecanoylglycerol + H+ + UDP | cytosol | - | 6666666.58844.peg.811 | -
isotetradecanoyl-UDP-glucosyltransferase (monoglucosyl) | 1,2-Diisotetradecanoyl-sn-glycerol + UDPglucose ⇌ H+ + Monoglucosyl-1,2 diisotetradecanoylglycerol + UDP | cytosol | - | 6666666.58844.peg.811 | -
isotetradecanoyl-UDP-glucosyltransferase (diglucosyl) | Monoglucosyl-1,2 diisotetradecanoylglycerol + UDPglucose ⇌ Diglucosyl-1,2 diisotetradecanoylglycerol + H+ + UDP | cytosol | - | 6666666.58844.peg.811 | -
isohexadecanoyl-UDP-glucosyltransferase (monoglucosyl) | 1,2-Diisohexadecanoyl-sn-glycerol + UDPglucose ⇌ H+ + Monoglucosyl-1,2 diisohexadecanoylglycerol + UDP | cytosol | - | 6666666.58844.peg.811 | -
isohexadecanoyl-UDP-glucosyltransferase (diglucosyl) | Monoglucosyl-1,2 diisohexadecanoylglycerol + UDPglucose ⇌ Diglucosyl-1,2 diisohexadecanoylglycerol + H+ + UDP | cytosol | - | 6666666.58844.peg.811 | -
Myristoyl-UDP-glucosyltransferase monoglucosyl | 1,2-Diacyl-sn-glycerol (ditetradecanoyl, n-C14:0) + UDPglucose ⇌ H+ + Monoglucosyl-1,2 dimyristoylglycerol + UDP | cytosol | - | 6666666.58844.peg.811 | -
Myristoyl-UDP-glucosyltransferase diglucosyl | Monoglucosyl-1,2 dimyristoylglycerol + UDPglucose ⇌ Diglucosyl-1,2 dimyristoylglycerol + H+ + UDP | cytosol | - | 6666666.58844.peg.811 | -
phosphoglucosamine mutase | D-Glucosamine 1-phosphate ⇌ D-Glucosamine 6-phosphate | cytosol | 5.4.2.10 | 6666666.58844.peg.487 | -
Palmitoyl-UDP-glucosyltransferase monoglucosyl | 1,2-Diacyl-sn-glycerol (dihexadecanoyl, n-C16:0) + UDPglucose ⇌ H+ + Monoglucosyl-1,2 dipalmitoylglycerol + UDP | cytosol | - | 6666666.58844.peg.811 | -
Palmitoyl-UDP-glucosyltransferase diglucosyl | Monoglucosyl-1,2 dipalmitoylglycerol + UDPglucose ⇌ Diglucosyl-1,2 dipalmitoylglycerol + H+ + UDP | cytosol | - | 6666666.58844.peg.811 | -
Stearoyl-glycerol-3-phosphate O-acyltransferase | Glycerol 3-phosphate + Stearoyl-CoA (n-C18:0CoA) → 1-octadecanoyl-sn-glycerol 3-phosphate + CoA | cytosol | - | 6666666.58844.peg.3800 and (6666666.58844.peg.4068 or 6666666.58844.peg.4067) | -
Stearoyl-UDP-glucosyltransferase monoglucosyl | 1,2-Diacyl-sn-glycerol (dioctadecanoyl, n-C18:0) + UDPglucose → H+ + Monoglucosyl-1,2 distearoylglycerol + UDP | cytosol | - | 6666666.58844.peg.811 | -
Stearoyl-UDP-glucosyltransferase diglucosyl | Monoglucosyl-1,2 distearoylglycerol + UDPglucose → Diglucosyl-1,2 distearoylglycerol + H+ + UDP | cytosol | - | 6666666.58844.peg.811 | -
stearoyl-lipoteichoic acid synthesis (n=24), linked, unsubstituted | 24 CDPglycerol + Diglucosyl-1,2 distearoylglycerol ⇌ 24 CMP + 24 H+ + Stearoyllipoteichoic acid (n=24), linked, unsubstituted | cytosol | - | - | -
Stearoyl-lipoteichoic acsd synthesis n=24 linked glucose substituted | Stearoyllipoteichoic acid (n=24), linked, unsubstituted + 24 UDPglucose ⇌ 24 H+ + Stearoyllipoteichoic acid (n=24), linked, glucose substituted + 24 UDP | cytosol | - | 6666666.58844.peg.5725 | -
Stearoyl-lipoteichoic acid synthesis n=24 unlinked D-alanine substituted | 24 D-alanine + 24 ATP + Stearoyllipoteichoic acid (n=24), linked, unsubstituted → 24 AMP + 24 H2O + 24 Diphosphate + Stearoyllipoteichoic acid (n=24), linked, D-alanine substituted | cytosol | - | 6666666.58844.peg.1723 | -
stearoyl-lipoteichoic acid synthesis (n=24), linked, N-acetylglucosamine substituted | Stearoyllipoteichoic acid (n=24), linked, unsubstituted + 24 UDP-N-acetyl-alpha-D-glucosamine(2-) ⇌ 24 H+ + Stearoyllipoteichoic acid (n=24), linked, N-acetyl-D-glucosamine + 24 UDP | cytosol | - | 6666666.58844.peg.5491 | -
Tetradecanoyl-CoA(myristoyl)-glycerol-3-phosphate O-acyltransferase | Glycerol 3-phosphate + Tetradecanoyl-CoA (n-C14:0CoA) ⇌ 1-tetradecanoyl-sn-glycerol 3-phosphate + CoA | cytosol | - | 6666666.58844.peg.3800 and (6666666.58844.peg.4068 or 6666666.58844.peg.4067) | -
DTDP-4-Dehydrorhamnose 3, 5-Epimerase | dTDP-4-dehydro-6-deoxy-alpha-D-glucose(2-) → dTDP-4-dehydro-6-deoxy-L-mannose(2-) | cytosol | 5.1.3.13 | 6666666.58844.peg.1574 | -
anteisoheptadecanoyl-lipoteichoic acid synthesis (n=24), linked, unsubstituted | 24 CDPglycerol + Diglucosyl-1,2 dianteisoheptadecanoylglycerol ⇌ Anteisoheptadecanoyllipoteichoic acid (n=24), linked, unsubstituted + 24 CMP + 24 H+ | cytosol | - | - | -
Anteisoheptadecanoyl-lipoteichoic acid synthesis n=24 linked glucose substituted | Anteisoheptadecanoyllipoteichoic acid (n=24), linked, unsubstituted + 24 UDPglucose ⇌ Anteisoheptadecanoyllipoteichoic acid (n=24), linked, glucose substituted + 24 H+ + 24 UDP | cytosol | - | 6666666.58844.peg.5725 | -
Anteisoheptadecanoyl-lipoteichoic acid synthesis n=24 unlinked D-alanine substituted | Anteisoheptadecanoyllipoteichoic acid (n=24), linked, unsubstituted + 24 D-alanine + 24 ATP → Anteisoheptadecanoyllipoteichoic acid (n=24), linked, D-alanine substituted + 24 AMP + 24 H2O + 24 Diphosphate | cytosol | - | 6666666.58844.peg.1723 | -
anteisoheptadecanoyl-lipoteichoic acid synthesis (n=24), linked, N-acetylglucosamine substituted | Anteisoheptadecanoyllipoteichoic acid (n=24), linked, unsubstituted + 24 UDP-N-acetyl-alpha-D-glucosamine(2-) ⇌ Anteisoheptadecanoyllipoteichoic acid (n=24), linked, N-acetyl-D-glucosamine + 24 H+ + 24 UDP | cytosol | - | 6666666.58844.peg.5491 | -
Myristoyl-lipoteichoic acid synthesis n=24 linked glucose substituted | Myristoyllipoteichoic acid (n=24), linked, unsubstituted + 24 UDPglucose ⇌ 24 H+ + Myristoyllipoteichoic acid (n=24), linked, glucose substituted + 24 UDP | cytosol | - | 6666666.58844.peg.5725 | -
Palmitoyl-lipoteichoic acid synthesis n=24 linked glucose substituted | Palmitoyllipoteichoic acid (n=24), linked, unsubstituted + 24 UDPglucose ⇌ 24 H+ + Palmitoyllipoteichoic acid (n=24), linked, glucose substituted + 24 UDP | cytosol | - | 6666666.58844.peg.5725 | -
Anteisopentadecanoyl-lipoteichoic acid synthesis n=24 linked glucose substituted | Anteisopentadecanoyllipoteichoic acid (n=24), linked, unsubstituted + 24 UDPglucose ⇌ Anteisopentadecanoyllipoteichoic acid (n=24), linked, glucose substituted + 24 H+ + 24 UDP | cytosol | - | 6666666.58844.peg.5725 | -
Isotetradecanoyl-lipoteichoic acid synthesis n=24 linked glucose substituted | Isotetradecanoyllipoteichoic acid (n=24), linked, unsubstituted + 24 UDPglucose ⇌ 24 H+ + Isotetradecanoyllipoteichoic acid (n=24), linked, glucose substituted + 24 UDP | cytosol | - | 6666666.58844.peg.5725 | -
Isopentadecanoyl-lipoteichoic acid synthesis n=24 linked glucose substituted | Isopentadecanoyllipoteichoic acid (n=24), linked, unsubstituted + 24 UDPglucose ⇌ 24 H+ + Isopentadecanoyllipoteichoic acid (n=24), linked, glucose substituted + 24 UDP | cytosol | - | 6666666.58844.peg.5725 | -
Isohexadecanoyl-lipoteichoic acid synthesis n=24 linked glucose substituted | Isohexadecanoyllipoteichoic acid (n=24), linked, unsubstituted + 24 UDPglucose ⇌ 24 H+ + Isohexadecanoyllipoteichoic acid (n=24), linked, glucose substituted + 24 UDP | cytosol | - | 6666666.58844.peg.5725 | -
Myristoyl-lipoteichoic acid synthesis n=24 unlinked D-alanine substituted | 24 D-alanine + 24 ATP + Myristoyllipoteichoic acid (n=24), linked, unsubstituted → 24 AMP + 24 H2O + Myristoyllipoteichoic acid (n=24), linked, D-alanine substituted + 24 Diphosphate | cytosol | - | 6666666.58844.peg.1723 | -
Palmitoyl-lipoteichoic acid synthesis n=24 unlinked D-alanine substituted | 24 D-alanine + 24 ATP + Palmitoyllipoteichoic acid (n=24), linked, unsubstituted → 24 AMP + 24 H2O + Palmitoyllipoteichoic acid (n=24), linked, D-alanine substituted + 24 Diphosphate | cytosol | - | 6666666.58844.peg.1723 | -
Anteisopentadecanoyl-lipoteichoic acid synthesis n=24 unlinked D-alanine substituted | Anteisopentadecanoyllipoteichoic acid (n=24), linked, unsubstituted + 24 D-alanine + 24 ATP → Anteisopentadecanoyllipoteichoic acid (n=24), linked, D-alanine substituted + 24 AMP + 24 H2O + 24 Diphosphate | cytosol | - | 6666666.58844.peg.1723 | -
Isotetradecanoyl-lipoteichoic acid synthesis n=24 unlinked D-alanine substituted | 24 D-alanine + 24 ATP + Isotetradecanoyllipoteichoic acid (n=24), linked, unsubstituted → 24 AMP + 24 H2O + Isotetradecanoyllipoteichoic acid (n=24), linked, D-alanine substituted + 24 Diphosphate | cytosol | - | 6666666.58844.peg.1723 | -
Isopentadecanoyl-lipoteichoic acid synthesis n=24 unlinked D-alanine substituted | 24 D-alanine + 24 ATP + Isopentadecanoyllipoteichoic acid (n=24), linked, unsubstituted → 24 AMP + 24 H2O + Isopentadecanoyllipoteichoic acid (n=24), linked, D-alanine substituted + 24 Diphosphate | cytosol | - | 6666666.58844.peg.1723 | -
Isohexadecanoyl-lipoteichoic acid synthesis n=24 unlinked D-alanine substituted | 24 D-alanine + 24 ATP + Isohexadecanoyllipoteichoic acid (n=24), linked, unsubstituted → 24 AMP + 24 H2O + Isohexadecanoyllipoteichoic acid (n=24), linked, D-alanine substituted + 24 Diphosphate | cytosol | - | 6666666.58844.peg.1723 | -
myristoyl-lipoteichoic acid synthesis (n=24), linked, N-acetylglucosamine substituted | Myristoyllipoteichoic acid (n=24), linked, unsubstituted + 24 UDP-N-acetyl-alpha-D-glucosamine(2-) ⇌ 24 H+ + Myristoyllipoteichoic acid (n=24), linked, N-acetyl-D-glucosamine + 24 UDP | cytosol | - | 6666666.58844.peg.5491 | -
palmitoyl-lipoteichoic acid synthesis (n=24), linked, N-acetylglucosamine substituted | Palmitoyllipoteichoic acid (n=24), linked, unsubstituted + 24 UDP-N-acetyl-alpha-D-glucosamine(2-) ⇌ 24 H+ + Palmitoyllipoteichoic acid (n=24), linked, N-acetyl-D-glucosamine + 24 UDP | cytosol | - | 6666666.58844.peg.5491 | -
anteisopentadecanoyl-lipoteichoic acid synthesis (n=24), linked, N-acetylglucosamine substituted | Anteisopentadecanoyllipoteichoic acid (n=24), linked, unsubstituted + 24 UDP-N-acetyl-alpha-D-glucosamine(2-) ⇌ Anteisopentadecanoyllipoteichoic acid (n=24), linked, N-acetyl-D-glucosamine + 24 H+ + 24 UDP | cytosol | - | 6666666.58844.peg.5491 | -
isotetradecanoyl-lipoteichoic acid synthesis (n=24), linked, N-acetylglucosamine substituted | Isotetradecanoyllipoteichoic acid (n=24), linked, unsubstituted + 24 UDP-N-acetyl-alpha-D-glucosamine(2-) ⇌ 24 H+ + Isotetradecanoyllipoteichoic acid (n=24), linked, N-acetyl-D-glucosamine + 24 UDP | cytosol | - | 6666666.58844.peg.5491 | -
isopentadecanoyl-lipoteichoic acid synthesis (n=24), linked, N-acetylglucosamine substituted | Isopentadecanoyllipoteichoic acid (n=24), linked, unsubstituted + 24 UDP-N-acetyl-alpha-D-glucosamine(2-) ⇌ 24 H+ + Isopentadecanoyllipoteichoic acid (n=24), linked, N-acetyl-D-glucosamine + 24 UDP | cytosol | - | 6666666.58844.peg.5491 | -
isohexadecanoyl-lipoteichoic acid synthesis (n=24), linked, N-acetylglucosamine substituted | Isohexadecanoyllipoteichoic acid (n=24), linked, unsubstituted + 24 UDP-N-acetyl-alpha-D-glucosamine(2-) ⇌ 24 H+ + Isohexadecanoyllipoteichoic acid (n=24), linked, N-acetyl-D-glucosamine + 24 UDP | cytosol | - | 6666666.58844.peg.5491 | -
UDP-N-acetylenolpyruvoylglucosamine reductase | H+ + NADPH + UDP-N-acetyl-3-O-(1-carboxyvinyl)-D-glucosamine → NADP+ + UDP-N-acetylmuramate | cytosol | 1.3.1.98 | 6666666.58844.peg.4127 or 6666666.58844.peg.5356 or 6666666.58844.peg.1993 | -
URFGTT | 2-Octaprenyl-6-methoxy-1,4-benzoquinone + S-Adenosyl-L-methionine → 2-Octaprenyl-3-methyl-6-methoxy-1,4-benzoquinone + S-Adenosyl-L-homocysteine + H+ | cytosol | 2.1.1.163, 2.1.1.201 | 6666666.58844.peg.974 or 6666666.58844.peg.2380 or 6666666.58844.peg.3561 | -